One subsystem of 426430.24 (emmamglass/PATHGENN), a genome-scale metabolic model of Staphylococcus aureus subsp. aureus str. Newman: 16 reactions and 20 genes.
The model file names no subsystems; reactions are grouped by the subsystem or pathway that their identifiers have in BiGG, VMH, KEGG or MetaCyc, so a group may be only a fragment of its pathway.
Identifiers like tbd:Tbd_1474 are KEGG genes, often of other species, which seem to stand in for this genome's matching genes.

- Lecithin + H2O <-> Choline + H+ + 1,2-diacyl-sn-glycerol 3-phosphate in the cytosol. Phosphatidylcholine phosphatidohydrolase (EC 3.1.4.4), encoded by tbd:Tbd_1474.
- Phosphatidylethanolamine + H2O <-> 1,2-diacyl-sn-glycerol 3-phosphate + H+ + Aminoethanol in the cytosol. Phosphatidylethanolamine phosphatidohydrolase (EC 3.1.4.4), encoded by tbd:Tbd_1474.
- CTP + 1,2-diacyl-sn-glycerol 3-phosphate <-> CDP-diacylglycerol + PPi in the cytosol. CTP:phosphatidate cytidyltransferase (EC 2.7.7.41), encoded by sau:SA1104.
- Glycerol-3-phosphate + CDP-diacylglycerol <-> CMP + H+ + Phosphatidylglycerophosphate in the cytosol. CDPdiacylglycerol:sn-glycerol-3-phosphate 3-phosphatidyltransferase (EC 2.7.8.5), encoded by sae:NWMN_1192.
- Phosphatidylglycerophosphate + H2O <-> Phosphate + Phosphatidylglycerol in the cytosol. Phosphatidylglycerophosphate phosphohydrolase (EC 3.1.3.27), encoded by pit:PIN17_A0288.
- Phosphatidylglycerol + H2O <-> H+ + Glycerol-3-phosphate + 1,2-Diacyl-sn-glycerol in the cytosol. Phosphatidylglycerol cholinephosphohydrolase (EC 3.1.4.3), encoded by suf:SARLGA251_18220 or sam:MW1940.
- Glycerol-3-phosphate + CTP <-> CDPglycerol + PPi in the cytosol. CTP:sn-glycerol-3-phosphate cytidylyltransferase (EC 2.7.7.39), encoded by sau:SA0597.
- FAD + Glycerol-3-phosphate <-> FADH2 + Glycerone-phosphate in the cytosol. RXN-6841 (EC 1.1.5.3, 1.1.99.5), encoded by sae:NWMN_1209.
- NAD + Glycerol-3-phosphate <-> NADH + H+ + Glycerone-phosphate in the cytosol. 1.1.1.8-RXN (EC 1.1.1.94), encoded by sam:MW1363.
- NADP + Glycerol-3-phosphate <-> NADPH + H+ + Glycerone-phosphate in the cytosol. Glycerol-3-Phosphate Dehydrogenase (Nad(P)+)-(Nadp) (EC 1.1.1.94), encoded by sam:MW1363.
- Geranylgeranyl diphosphate + Glycerol-3-phosphate -> sn-3-O-(Geranylgeranyl)glycerol 1-phosphate + PPi + H+ in the cytosol. Geranylgeranyl Diphosphate:Sn-Glyceryl Phosphate Geranylgeranyltransferase (EC 2.5.1.41), encoded by mez:Mtc_2486.
- H2O + Phosphatidylethanolamine <-> Phosphoethanolamine + H+ + 1,2-Diacyl-sn-glycerol in the cytosol. Phosphatidylethanolamine Ethanolaminephosphohydrolase (EC 3.1.4.3), encoded by suf:SARLGA251_18220 or sam:MW1940.
- 2 Phosphatidylglycerol <-> Cardiolipin + Glycerol in the cytosol. cardiolipin synthase (EC 2.7.8.-), encoded by sau:SA1891 or sac:SACOL1351.
- Glycerophosphoethanolamine + H2O -> H+ + Glycerol-3-phosphate + Aminoethanol in the cytosol. Glycerophosphodiester phosphodiesterase (Glycerophosphoethanolamine) (EC 3.1.4.2, 3.1.4.46), encoded by bcf:bcf_13095 or sac:SACOL1770 or sac:SACOL0207 or sau:SA0820 or sac:SACOL1130.
- Glycerophosphocholine + H2O -> H+ + Glycerol-3-phosphate + Choline in the cytosol. Sn-Glycero-3-Phosphocholine Glycerophosphohydrolase (EC 3.1.4.2, 3.1.4.46), encoded by bcf:bcf_13095 or sac:SACOL1770 or sac:SACOL0207 or sau:SA0820 or sac:SACOL1130.
- ps_BS + H+ <-> CO2 + Phosphatidylethanolamine in the cytosol. Phsophatidyl-L-serine carboxy-lyase (EC 4.1.1.65), encoded by tth:TT_C0815 or lbl:LBL_1850 or lst:LSS_02669.

Subsystem: Glycerophospholipid metabolism